Biosynthesis of siderophore group nonribosomal peptides - Aeromonas sp. 1805
KEGG pathway aerz01053
Organism: Aeromonas sp. 1805 (Prokaryotes > Bacteria > other Gammaproteobacteria > Aeromonas)
Genes are placed on KEGG's reference pathway by orthology. The organism may not use every step.
Class: Metabolism > Metabolism of terpenoids and polyketides

Reactions
* Chorismate <=> Isochorismate (R01717, EC 5.4.4.2). Catalysed by isochorismate synthase: E5E96_20095; menaquinone-specific isochorismate synthase: E5E96_09920.
* Isochorismate => (2S,3S)-2,3-Dihydro-2,3-dihydroxybenzoate. Isochorismate + H2O <=> (2S,3S)-2,3-Dihydro-2,3-dihydroxybenzoate + Pyruvate (R03037, EC 3.3.2.1). Catalysed by bifunctional isochorismate lyase / aryl carrier protein: E5E96_20085.
* (2S,3S)-2,3-Dihydro-2,3-dihydroxybenzoate => 2,3-Dihydroxybenzoate. (2S,3S)-2,3-Dihydro-2,3-dihydroxybenzoate + NAD+ <=> 2,3-Dihydroxybenzoate + NADH + H+ (R01505, EC 1.3.1.28). Catalysed by 2,3-dihydro-2,3-dihydroxybenzoate dehydrogenase: dhbA (E5E96_20075).
* 2,3-Dihydroxybenzoate => Enterochelin. 6 ATP + 3 2,3-Dihydroxybenzoate + 3 L-Serine <=> Enterochelin + 6 AMP + 6 Diphosphate (R07644, EC 6.3.2.14). Catalysed by bifunctional isochorismate lyase / aryl carrier protein: E5E96_20085; enterobactin synthetase component D / holo-[acyl-carrier protein] synthase: E5E96_20055; 2,3-dihydroxybenzoate---[aryl-carrier protein] ligase: entE (E5E96_20090).

Other genes on the map
* /: holo-[acyl-carrier protein] synthase [EC:6.3.2.14 2.7.8.7]
